AGORA2 Enterococcus faecalis 7430315 3: Cell wall biosynthesis
Organism: Enterococcus faecalis 7430315 3
64 reactions and 31 genes.

1. CDP-glycerol polyglycerophosphate glycerophosphotransferase
   N-Acetyl-beta-D-mannosaminyl-1,4-N-acetyl-D- glucosaminyldiphosphoundecaprenol + 45 CDPglycerol <-> 45 CMP + 45 H+ + Prenol-45n teichoic acid  (cytosol)
   Genes: QA7_RS09265 and QA7_RS04520

2. D-alanine-polyphosphoribitol ligase
   45 D-alanine + 45 ATP + Prenol-45n teichoic acid -> 45 AMP + 45 H2O + 45 Diphosphate + Prenol-45n teichoic acid-alanine substituted  (cytosol)
   Genes: QA7_RS03500 and QA7_RS03495 and QA7_RS03505 and QA7_RS03490

3. Teichoic acid D-alanine substituted export
   Peptidoglycan polymer (n-1 subunits) + Prenol-45n teichoic acid-alanine substituted <-> glycerol teichoic acid (n=45), linked, D-ala substituted + Undecaprenyl phosphate  (cytosol)
   Genes: (QA7_RS05490 or QA7_RS04555) and (QA7_RS04560 or QA7_RS05485)

4. UDP-N-acetylglucosamine:undecaprenylphosphate N-acetylglucosamine -1-phosphate transferase, EC 2.7.8.33
   UDP-N-acetyl-alpha-D-glucosamine(2-) + Undecaprenyl phosphate -> UMP + Undecaprenyl diphospho N-acetyl-glucosamine  (cytosol)
   Genes: QA7_RS05430

5. Minor teichoic acid synthesis (n=30)
   H2O + 30 UDP-N-acetyl-D-galactosamine(2-) + 30 UDPglucose <-> minor teichoic acid (acetylgalactosamine glucose phosphate, n=30) + 30 UDP + 30 UMP  (cytosol)

6. phospho-N-acetylmuramoyl-pentapeptide-transferase (gamma-glutamate), EC 2.7.8.13
   UDP-N-acetylmuramoyl-L-alanyl-gamma-D-glutamyl-L-lysyl-D-alanyl-D-alanine + Undecaprenyl phosphate -> Undecaprenyl-diphospho-N-acetylmuramoyl-L-alanyl-gamma-D-glutamyl-L-lysyl-D-alanyl-D-alanine + UMP  (cytosol)
   Genes: QA7_RS14410

7. UDP-N-acetylglucosamine-N-acetylmuramyl-(pentapeptide)pyrophosphoryl-undecaprenol N-acetylglucosamine transferase, EC 2.4.1.227
   Undecaprenyl-diphospho-N-acetylmuramoyl-L-alanyl-gamma-D-glutamyl-L-lysyl-D-alanyl-D-alanine + UDP-N-acetyl-alpha-D-glucosamine(2-) -> H+ + Undecaprenyl-diphospho-N-acetylmuramoyl-(N-acetylglucosamine)-L-alanyl-gamma-D-glutamyl-L-lysyl-D-alanyl-D-alanine + UDP  (cytosol)
   Genes: QA7_RS14400

8. glutamine synthetase (uaaGgla), EC 6.3.1.2
   ATP + Ammonium + Undecaprenyl-diphospho-N-acetylmuramoyl-(N-acetylglucosamine)-L-alanyl-gamma-D-glutamyl-L-lysyl-D-alanyl-D-alanine -> ADP + H+ + phosphate + Undecaprenyl-diphospho-N-acetylmuramoyl-(N-acetylglucosamine)-L-alanyl-D-isoglutaminyl-L-lysyl-D-alanyl-D-alanine  (cytosol)
   Genes: QA7_RS05590

9. phospho-N-acetylmuramoyl-pentapeptide-transferase (meso-2,6-diaminopimelate), EC 2.7.8.13
   Undecaprenyl phosphate + UDP-N-acetylmuramoyl-L-alanyl-D-glutamyl-meso-2,6-diaminopimeloyl-D-alanyl-D-alanine -> Undecaprenyl-diphospho-N-acetylmuramoyl-L-alanyl-D-glutamyl-meso-2,6-diaminopimeloyl-D-alanyl-D-alanine + UMP  (cytosol)
   Genes: QA7_RS14410

10. UDP-N-acetylglucosamine-N-acetylmuramyl-(pentapeptide)pyrophosphoryl-undecaprenol N-acetylglucosamine transferase, EC 2.4.1.227
   UDP-N-acetyl-alpha-D-glucosamine(2-) + Undecaprenyl-diphospho-N-acetylmuramoyl-L-alanyl-D-glutamyl-meso-2,6-diaminopimeloyl-D-alanyl-D-alanine -> H+ + Undecaprenyl-diphospho-N-acetylmuramoyl-(N-acetylglucosamine)-L-ala-D-glu-meso-2,6-diaminopimeloyl-D-ala-D-ala + UDP  (cytosol)
   Genes: QA7_RS14400

11. glutamine synthetase (uaagmda), EC 6.3.1.2
   ATP + Ammonium + Undecaprenyl-diphospho-N-acetylmuramoyl-(N-acetylglucosamine)-L-ala-D-glu-meso-2,6-diaminopimeloyl-D-ala-D-ala -> ADP + H+ + phosphate + Undecaprenyl-diphospho-N-acetylmuramoyl-(N-acetylglucosamine)-L-alanyl-D-glutaminyl-meso-2,6-diaminopimeloyl-D-alanyl-D-alanine  (cytosol)
   Genes: QA7_RS05590

12. Peptidoglycan subunit synthesis
   Peptidoglycan polymer (n-1 subunits) + H+ + Undecaprenyl-diphospho-N-acetylmuramoyl-(N-acetylglucosamine)-L-ala-D-glu-meso-2,6-diaminopimeloyl-D-ala-D-ala -> Peptidoglycan polymer (n subunits) + CO2 + Undecaprenyl diphosphate  (cytosol)
   Genes: QA7_RS09385 or QA7_RS06840 or QA7_RS15915

13. undecaprenyl-diphosphatase, EC 3.6.1.27
   H2O + Undecaprenyl diphosphate -> H+ + phosphate + Undecaprenyl phosphate  (cytosol)
   Genes: QA7_RS04780

14. Teichoic acid glucose substituted export
   Peptidoglycan polymer (n-1 subunits) + Prenol-45n teichoic acid-glucose substituted <-> glycerol teichoic acid (n=45), linked, glucose substituted + Undecaprenyl phosphate  (cytosol)
   Genes: (QA7_RS05485 or QA7_RS04560) and (QA7_RS05490 or QA7_RS04555)

15. Teichoic acid unsubstituted export
   Peptidoglycan polymer (n-1 subunits) + Prenol-45n teichoic acid <-> glycerol teichoic acid (n=45), linked, unsubstituted + Undecaprenyl phosphate  (cytosol)
   Genes: (QA7_RS05485 or QA7_RS04560) and (QA7_RS05490 or QA7_RS04555)

16. Polyglycerol-phosphate alpha-glucosyltransferase
   Prenol-45n teichoic acid + 45 UDPglucose <-> 45 H+ + Prenol-45n teichoic acid-glucose substituted + 45 UDP  (cytosol)

17. Ethanolamine ammonia-lyase, EC 4.3.1.7
   Ethanolamine -> Acetaldehyde + Ammonium  (cytosol)
   Genes: QA7_RS07370 or QA7_RS07375

18. glucosamine-1-phosphate N-acetyltransferase, EC 2.3.1.157
   Acetyl-CoA + D-Glucosamine 1-phosphate -> N-Acetyl-D-glucosamine 1-phosphate + CoA + H+  (cytosol)
   Genes: 1151206.3.1686_5_4.peg

19. glutamine synthetase (uaaAgld), EC 6.3.1.2
   ATP + Ammonium + Undecaprenyl-diphospho-N-acetylmuramoyl-(N-acetylglucosamine)-L-alanyl-D-glutamyl-L-lysyl-D-alanyl-D-alanine -> ADP + H+ + phosphate + Undecaprenyl-diphospho-N-acetylmuramoyl-(N-acetylglucosamine)-L-alanyl-D-glutaminyl-L-lysyl-D-alanyl-D-alanine  (cytosol)
   Genes: QA7_RS05590

20. Hexadecanoyl(palmitoyl)-glycerol-3-phosphate O-acyltransferase
   Glycerol 3-phosphate + fa6coa,Iso-C16:0 CoA Isohexadecanoyl-CoA <-> 1-hexadecanoyl-sn-glycerol 3-phosphate + CoA  (cytosol)
   Genes: QA7_RS13045 and QA7_RS07315

21. isoheptadecanoyl-UDP-glucosyltransferase (monoglucosyl)
   1,2-Diisoheptadecanoyl-sn-glycerol + UDPglucose <-> H+ + Monoglucosyl-1,2 diisoheptadecanoylglycerol + UDP  (cytosol)

22. isoheptadecanoyl-UDP-glucosyltransferase (diglucosyl)
   Monoglucosyl-1,2 diisoheptadecanoylglycerol + UDPglucose <-> Diglucosyl-1,2 diisoheptadecanoylglycerol + H+ + UDP  (cytosol)

23. isoheptadecanoyl-lipoteichoic acid synthesis (n=24), linked, unsubstituted, EC 2.7.8.12
   24 CDPglycerol + Diglucosyl-1,2 diisoheptadecanoylglycerol <-> 24 CMP + 24 H+ + Isoheptadecanoyllipoteichoic acid (n=24), linked, unsubstituted  (cytosol)
   Genes: QA7_RS04520

24. Isoheptadecanoyl-lipoteichoic acid synthesis n=24 linked glucose substituted
   Isoheptadecanoyllipoteichoic acid (n=24), linked, unsubstituted + 24 UDPglucose <-> 24 H+ + Isoheptadecanoyllipoteichoic acid (n=24), linked, glucose substituted + 24 UDP  (cytosol)

25. Isoheptadecanoyl-lipoteichoic acid synthesis n=24 unlinked D-alanine substituted
   24 D-alanine + 24 ATP + Isoheptadecanoyllipoteichoic acid (n=24), linked, unsubstituted -> 24 AMP + 24 H2O + Isoheptadecanoyllipoteichoic acid (n=24), linked, D-alanine substituted + 24 Diphosphate  (cytosol)
   Genes: QA7_RS03505

26. isoheptadecanoyl-lipoteichoic acid synthesis (n=24), linked, N-acetylglucosamine substituted, EC 2.7.8.-
   Isoheptadecanoyllipoteichoic acid (n=24), linked, unsubstituted + 24 UDP-N-acetyl-alpha-D-glucosamine(2-) <-> 24 H+ + Isoheptadecanoyllipoteichoic acid (n=24), linked, N-acetyl-D-glucosamine + 24 UDP  (cytosol)
   Genes: QA7_RS05430

27. phosphoglucosamine mutase, EC 5.4.2.10
   D-Glucosamine 1-phosphate <-> D-Glucosamine 6-phosphate  (cytosol)
   Genes: 1151206.3.2518_3.peg or 1151206.3.357_3.peg or 1151206.3.510_3.peg

28. Stearoyl-glycerol-3-phosphate O-acyltransferase
   Glycerol 3-phosphate + Stearoyl-CoA (n-C18:0CoA) -> 1-octadecanoyl-sn-glycerol 3-phosphate + CoA  (cytosol)
   Genes: QA7_RS13045 and QA7_RS07315

29. Stearoyl-UDP-glucosyltransferase monoglucosyl
   1,2-Diacyl-sn-glycerol (dioctadecanoyl, n-C18:0) + UDPglucose -> H+ + Monoglucosyl-1,2 distearoylglycerol + UDP  (cytosol)

30. Stearoyl-UDP-glucosyltransferase diglucosyl
   Monoglucosyl-1,2 distearoylglycerol + UDPglucose -> Diglucosyl-1,2 distearoylglycerol + H+ + UDP  (cytosol)

31. stearoyl-lipoteichoic acid synthesis (n=24), linked, unsubstituted, EC 2.7.8.12
   24 CDPglycerol + Diglucosyl-1,2 distearoylglycerol <-> 24 CMP + 24 H+ + Stearoyllipoteichoic acid (n=24), linked, unsubstituted  (cytosol)
   Genes: QA7_RS04520

32. Stearoyl-lipoteichoic acsd synthesis n=24 linked glucose substituted
   Stearoyllipoteichoic acid (n=24), linked, unsubstituted + 24 UDPglucose <-> 24 H+ + Stearoyllipoteichoic acid (n=24), linked, glucose substituted + 24 UDP  (cytosol)

33. Stearoyl-lipoteichoic acid synthesis n=24 unlinked D-alanine substituted
   24 D-alanine + 24 ATP + Stearoyllipoteichoic acid (n=24), linked, unsubstituted -> 24 AMP + 24 H2O + 24 Diphosphate + Stearoyllipoteichoic acid (n=24), linked, D-alanine substituted  (cytosol)
   Genes: QA7_RS03505

34. stearoyl-lipoteichoic acid synthesis (n=24), linked, N-acetylglucosamine substituted, EC 2.7.8.-
   Stearoyllipoteichoic acid (n=24), linked, unsubstituted + 24 UDP-N-acetyl-alpha-D-glucosamine(2-) <-> 24 H+ + Stearoyllipoteichoic acid (n=24), linked, N-acetyl-D-glucosamine + 24 UDP  (cytosol)
   Genes: QA7_RS05430

35. Tetradecanoyl-CoA(myristoyl)-glycerol-3-phosphate O-acyltransferase
   Glycerol 3-phosphate + Tetradecanoyl-CoA (n-C14:0CoA) <-> 1-tetradecanoyl-sn-glycerol 3-phosphate + CoA  (cytosol)
   Genes: QA7_RS13045 and QA7_RS07315

36. DTDP-4-Dehydrorhamnose 3, 5-Epimerase, EC 5.1.3.13
   dTDP-4-dehydro-6-deoxy-alpha-D-glucose(2-) -> dTDP-4-dehydro-6-deoxy-L-mannose(2-)  (cytosol)
   Genes: QA7_RS05455

37. myristoyl-lipoteichoic acid synthesis (n=24), linked, unsubstituted, EC 2.7.8.12
   24 CDPglycerol + Diglucosyl-1,2 dimyristoylglycerol <-> 24 CMP + 24 H+ + Myristoyllipoteichoic acid (n=24), linked, unsubstituted  (cytosol)
   Genes: QA7_RS04520

38. Myristoyl-lipoteichoic acid synthesis n=24 unlinked D-alanine substituted
   24 D-alanine + 24 ATP + Myristoyllipoteichoic acid (n=24), linked, unsubstituted -> 24 AMP + 24 H2O + Myristoyllipoteichoic acid (n=24), linked, D-alanine substituted + 24 Diphosphate  (cytosol)
   Genes: QA7_RS03505

39. myristoyl-lipoteichoic acid synthesis (n=24), linked, N-acetylglucosamine substituted, EC 2.7.8.-
   Myristoyllipoteichoic acid (n=24), linked, unsubstituted + 24 UDP-N-acetyl-alpha-D-glucosamine(2-) <-> 24 H+ + Myristoyllipoteichoic acid (n=24), linked, N-acetyl-D-glucosamine + 24 UDP  (cytosol)
   Genes: QA7_RS05430

40. palmitoyl-lipoteichoic acid synthesis (n=24), linked, unsubstituted, EC 2.7.8.12
   24 CDPglycerol + Diglucosyl-1,2 dipalmitoylglycerol <-> 24 CMP + 24 H+ + Palmitoyllipoteichoic acid (n=24), linked, unsubstituted  (cytosol)
   Genes: QA7_RS04520

41. Palmitoyl-lipoteichoic acid synthesis n=24 unlinked D-alanine substituted
   24 D-alanine + 24 ATP + Palmitoyllipoteichoic acid (n=24), linked, unsubstituted -> 24 AMP + 24 H2O + Palmitoyllipoteichoic acid (n=24), linked, D-alanine substituted + 24 Diphosphate  (cytosol)
   Genes: QA7_RS03505

42. palmitoyl-lipoteichoic acid synthesis (n=24), linked, N-acetylglucosamine substituted, EC 2.7.8.-
   Palmitoyllipoteichoic acid (n=24), linked, unsubstituted + 24 UDP-N-acetyl-alpha-D-glucosamine(2-) <-> 24 H+ + Palmitoyllipoteichoic acid (n=24), linked, N-acetyl-D-glucosamine + 24 UDP  (cytosol)
   Genes: QA7_RS05430

43. anteisopentadecanoyl-lipoteichoic acid synthesis (n=24), linked, unsubstituted, EC 2.7.8.12
   24 CDPglycerol + Diglucosyl-1,2 dianteisopentadecanoylglycerol <-> Anteisopentadecanoyllipoteichoic acid (n=24), linked, unsubstituted + 24 CMP + 24 H+  (cytosol)
   Genes: QA7_RS04520

44. Anteisopentadecanoyl-lipoteichoic acid synthesis n=24 unlinked D-alanine substituted
   Anteisopentadecanoyllipoteichoic acid (n=24), linked, unsubstituted + 24 D-alanine + 24 ATP -> Anteisopentadecanoyllipoteichoic acid (n=24), linked, D-alanine substituted + 24 AMP + 24 H2O + 24 Diphosphate  (cytosol)
   Genes: QA7_RS03505

45. anteisopentadecanoyl-lipoteichoic acid synthesis (n=24), linked, N-acetylglucosamine substituted, EC 2.7.8.-
   Anteisopentadecanoyllipoteichoic acid (n=24), linked, unsubstituted + 24 UDP-N-acetyl-alpha-D-glucosamine(2-) <-> Anteisopentadecanoyllipoteichoic acid (n=24), linked, N-acetyl-D-glucosamine + 24 H+ + 24 UDP  (cytosol)
   Genes: QA7_RS05430

46. anteisoheptadecanoyl-lipoteichoic acid synthesis (n=24), linked, unsubstituted, EC 2.7.8.12
   24 CDPglycerol + Diglucosyl-1,2 dianteisoheptadecanoylglycerol <-> Anteisoheptadecanoyllipoteichoic acid (n=24), linked, unsubstituted + 24 CMP + 24 H+  (cytosol)
   Genes: QA7_RS04520

47. Anteisoheptadecanoyl-lipoteichoic acid synthesis n=24 linked glucose substituted
   Anteisoheptadecanoyllipoteichoic acid (n=24), linked, unsubstituted + 24 UDPglucose <-> Anteisoheptadecanoyllipoteichoic acid (n=24), linked, glucose substituted + 24 H+ + 24 UDP  (cytosol)

48. Anteisoheptadecanoyl-lipoteichoic acid synthesis n=24 unlinked D-alanine substituted
   Anteisoheptadecanoyllipoteichoic acid (n=24), linked, unsubstituted + 24 D-alanine + 24 ATP -> Anteisoheptadecanoyllipoteichoic acid (n=24), linked, D-alanine substituted + 24 AMP + 24 H2O + 24 Diphosphate  (cytosol)
   Genes: QA7_RS03505

49. anteisoheptadecanoyl-lipoteichoic acid synthesis (n=24), linked, N-acetylglucosamine substituted, EC 2.7.8.-
   Anteisoheptadecanoyllipoteichoic acid (n=24), linked, unsubstituted + 24 UDP-N-acetyl-alpha-D-glucosamine(2-) <-> Anteisoheptadecanoyllipoteichoic acid (n=24), linked, N-acetyl-D-glucosamine + 24 H+ + 24 UDP  (cytosol)
   Genes: QA7_RS05430

50. isotetradecanoyl-lipoteichoic acid synthesis (n=24), linked, unsubstituted, EC 2.7.8.12
   24 CDPglycerol + Diglucosyl-1,2 diisotetradecanoylglycerol <-> 24 CMP + 24 H+ + Isotetradecanoyllipoteichoic acid (n=24), linked, unsubstituted  (cytosol)
   Genes: QA7_RS04520

51. Isotetradecanoyl-lipoteichoic acid synthesis n=24 unlinked D-alanine substituted
   24 D-alanine + 24 ATP + Isotetradecanoyllipoteichoic acid (n=24), linked, unsubstituted -> 24 AMP + 24 H2O + Isotetradecanoyllipoteichoic acid (n=24), linked, D-alanine substituted + 24 Diphosphate  (cytosol)
   Genes: QA7_RS03505

52. isotetradecanoyl-lipoteichoic acid synthesis (n=24), linked, N-acetylglucosamine substituted, EC 2.7.8.-
   Isotetradecanoyllipoteichoic acid (n=24), linked, unsubstituted + 24 UDP-N-acetyl-alpha-D-glucosamine(2-) <-> 24 H+ + Isotetradecanoyllipoteichoic acid (n=24), linked, N-acetyl-D-glucosamine + 24 UDP  (cytosol)
   Genes: QA7_RS05430

53. isopentadecanoyl-lipoteichoic acid synthesis (n=24), linked, unsubstituted, EC 2.7.8.12
   24 CDPglycerol + Diglucosyl-1,2 diisopentadecanoylglycerol <-> 24 CMP + 24 H+ + Isopentadecanoyllipoteichoic acid (n=24), linked, unsubstituted  (cytosol)
   Genes: QA7_RS04520

54. Isopentadecanoyl-lipoteichoic acid synthesis n=24 unlinked D-alanine substituted
   24 D-alanine + 24 ATP + Isopentadecanoyllipoteichoic acid (n=24), linked, unsubstituted -> 24 AMP + 24 H2O + Isopentadecanoyllipoteichoic acid (n=24), linked, D-alanine substituted + 24 Diphosphate  (cytosol)
   Genes: QA7_RS03505

55. isopentadecanoyl-lipoteichoic acid synthesis (n=24), linked, N-acetylglucosamine substituted, EC 2.7.8.-
   Isopentadecanoyllipoteichoic acid (n=24), linked, unsubstituted + 24 UDP-N-acetyl-alpha-D-glucosamine(2-) <-> 24 H+ + Isopentadecanoyllipoteichoic acid (n=24), linked, N-acetyl-D-glucosamine + 24 UDP  (cytosol)
   Genes: QA7_RS05430

56. isohexadecanoyl-lipoteichoic acid synthesis (n=24), linked, unsubstituted, EC 2.7.8.12
   24 CDPglycerol + Diglucosyl-1,2 diisohexadecanoylglycerol <-> 24 CMP + 24 H+ + Isohexadecanoyllipoteichoic acid (n=24), linked, unsubstituted  (cytosol)
   Genes: QA7_RS04520

57. Isohexadecanoyl-lipoteichoic acid synthesis n=24 unlinked D-alanine substituted
   24 D-alanine + 24 ATP + Isohexadecanoyllipoteichoic acid (n=24), linked, unsubstituted -> 24 AMP + 24 H2O + Isohexadecanoyllipoteichoic acid (n=24), linked, D-alanine substituted + 24 Diphosphate  (cytosol)
   Genes: QA7_RS03505

58. isohexadecanoyl-lipoteichoic acid synthesis (n=24), linked, N-acetylglucosamine substituted, EC 2.7.8.-
   Isohexadecanoyllipoteichoic acid (n=24), linked, unsubstituted + 24 UDP-N-acetyl-alpha-D-glucosamine(2-) <-> 24 H+ + Isohexadecanoyllipoteichoic acid (n=24), linked, N-acetyl-D-glucosamine + 24 UDP  (cytosol)
   Genes: QA7_RS05430

59. UDP-N-acetylenolpyruvoylglucosamine reductase, EC 1.1.1.158
   H+ + NADPH + UDP-N-acetyl-3-O-(1-carboxyvinyl)-D-glucosamine -> NADP+ + UDP-N-acetylmuramate  (cytosol)
   Genes: QA7_RS03565

60. UDP-N-acetylmuramoyl-L-alanine synthetase, EC 6.3.2.8
   L-alanine + ATP + UDP-N-acetylmuramate -> ADP + H+ + phosphate + UDP-N-acetylmuramoyl-L-alanine  (cytosol)
   Genes: QA7_RS06225

61. UDP-N-acetylmuramoyl-L-alanyl-D-glutamate synthetase, EC 6.3.2.9
   ATP + D-Glutamate + UDP-N-acetylmuramoyl-L-alanine -> ADP + H+ + phosphate + UDP-N-acetylmuramoyl-L-alanyl-D-glutamate  (cytosol)
   Genes: QA7_RS14405

62. UDP-N-acetylmuramoyl-L-alanyl-D-glutamyl-meso-2,6-diaminopimelate synthetase, EC 6.3.2.13
   meso-2,6-Diaminoheptanedioate + ATP + UDP-N-acetylmuramoyl-L-alanyl-D-glutamate -> ADP + H+ + phosphate + UDP-N-acetylmuramoyl-L-alanyl-D-gamma-glutamyl-meso-2,6-diaminopimelate  (cytosol)

63. UDP-N-acetylmuramoyl-L-alanyl-D-glutamyl-meso-2,6-diaminopimeloyl-D-alanyl-D-alanine synthetase, EC 6.3.2.15
   D-Alanyl-D-alanine + ATP + UDP-N-acetylmuramoyl-L-alanyl-D-gamma-glutamyl-meso-2,6-diaminopimelate -> ADP + H+ + phosphate + UDP-N-acetylmuramoyl-L-alanyl-D-glutamyl-meso-2,6-diaminopimeloyl-D-alanyl-D-alanine  (cytosol)

64. Undecaprenyl diphosphate synthase, EC 2.5.1.31
   Farnesyl diphosphate + 8 Isopentenyl diphosphate -> 8 Diphosphate + Undecaprenyl diphosphate  (cytosol)
   Genes: QA7_RS04510

Genes: QA7_RS05430, QA7_RS03500, QA7_RS03495, QA7_RS03505, QA7_RS03490, QA7_RS09265, QA7_RS04520, QA7_RS07370, QA7_RS07375, 1151206.3.1686_5_4.peg, QA7_RS05590, QA7_RS13045, QA7_RS07315, QA7_RS14410, QA7_RS09385, QA7_RS06840, QA7_RS15915, 1151206.3.2518_3.peg, 1151206.3.357_3.peg, 1151206.3.510_3.peg, QA7_RS05455, QA7_RS05490, QA7_RS04555, QA7_RS04560, QA7_RS05485, QA7_RS14400, QA7_RS14405, QA7_RS06225, QA7_RS03565, QA7_RS04780, QA7_RS04510